One subsystem of Path2Models BMID000000141984, a genome-scale metabolic model of Mycobacterium tuberculosis KZN 4207: 31 reactions and 51 genes.
The model assigns no subsystems; reactions are grouped by the KEGG pathway of their KEGG reaction, so a group may be only a fragment of its pathway. Arrows are two-way because the pipeline did not curate directions.

1. 5-phosphoribosylamine:diphosphate phospho-alpha-D-ribosyltransferase (glutamate-amidating), EC 2.4.2.14
   H2O + L-glutamine zwitterion + 5-phosphoribosyl diphosphate <-> diphosphate(3-) + 5-phosphonato-D-ribosylaminium(1-) + L-glutamate  (intracellular)
   Genes: TBSG_00828 or MetaCyc_GH4Y_837_MONOMER

2. hydrogen-carbonate:L-glutamine amido-ligase (ADP-forming, carbamate-phosphorylating), EC 6.3.5.5
   H2O + 2 ATP + L-glutamine zwitterion + bicarbonate <-> 2 H(+) + carbamoyl phosphate(2-) + 2 ADP + L-glutamate + phosphate  (intracellular)
   Genes: TBSG_02609 or TBSG_02610 or MetaCyc_GH4Y_2641_MONOMER or MetaCyc_GH4Y_2642_MONOMER

3. carbamoyl-phosphate:L-aspartate carbamoyltransferase, EC 2.1.3.2
   H(+) + N-carbamoyl-L-aspartate(2-) + phosphate <-> carbamoyl phosphate(2-) + L-aspartate(1-)  (intracellular)
   Genes: TBSG_02613 or MetaCyc_GH4Y_2645_MONOMER

4. IMP:L-aspartate ligase (GDP-forming), EC 6.3.4.4
   H(+) + IMP(2-) + L-aspartate(1-) + GTP <-> 2 H(+) + GDP(2-) + N(6)-(1,2-dicarboxylatoethyl)-AMP(4-) + phosphate  (intracellular)
   Genes: TBSG_00364 or MetaCyc_GH4Y_368_MONOMER

5. N6-(1,2-dicarboxyethyl)AMP AMP-lyase (fumarate-forming), EC 4.3.2.2
   AMP + fumarate(2-) <-> N(6)-(1,2-dicarboxylatoethyl)-AMP(4-)  (intracellular)
   Genes: TBSG_00797 or MetaCyc_GH4Y_806_MONOMER

6. L-aspartate:L-glutamine amido-ligase (AMP-forming), EC 6.3.5.4
   H2O + ATP + L-glutamine zwitterion + L-aspartate(1-) <-> H(+) + diphosphate(3-) + AMP + L-asparagine zwitterion + L-glutamate  (intracellular)
   Genes: TBSG_01791 or TBSG_02451 or TBSG_03931 or TBSG_03932 or MetaCyc_GH4Y_1820_MONOMER

7. L-Asparagine amidohydrolase, EC 3.5.1.1, 3.5.1.38, 3.5.5.4
   NH4(+) + L-aspartate(1-) <-> L-asparagine zwitterion + H2O  (intracellular)
   Genes: TBSG_02451 or TBSG_01791 or MetaCyc_GH4Y_2483_MONOMER

8. L-aspartate:ammonia ligase (AMP-forming), EC 6.3.1.1, 6.3.5.4
   H(+) + diphosphate(3-) + AMP + L-asparagine zwitterion <-> NH4(+) + ATP + L-aspartate(1-)  (intracellular)
   Genes: TBSG_01791 or TBSG_02451 or MetaCyc_GH4Y_1820_MONOMER

9. L-Aspartic acid:oxygen oxidoreductase (deaminating), EC 1.4.3.15, 1.4.3.16, 1.4.3.2
   H2O + dioxygen + L-aspartate(1-) <-> NH4(+) + hydrogen peroxide + oxaloacetate  (intracellular)
   Genes: TBSG_02411

10. L-Alanine:NAD+ oxidoreductase (deaminating), EC 1.4.1.1
   H2O + L-alanine zwitterion + NAD(+) <-> H(+) + NADH(2-) + NH4(+) + pyruvate  (intracellular)
   Genes: TBSG_01203 or TBSG_00344

11. Succinate-semialdehyde:NAD+ oxidoreductase, EC 1.2.1.16, 1.2.1.24
   2 H(+) + NADH(2-) + succinate(2-) <-> 4-oxobutanoate + H2O + NAD(+)  (intracellular)
   Genes: TBSG_00238 or TBSG_02277

12. L-glutamate:NAD+ oxidoreductase (transaminating), EC 1.4.1.14
   H(+) + NADH(2-) + 2-oxoglutarate + L-glutamine zwitterion <-> NAD(+) + 2 L-glutamate  (intracellular)
   Genes: TBSG_03931 or TBSG_03932 or TBSG_01507 or TBSG_01791 or MetaCyc_GH4Y_3979_MONOMER

13. L-Alanine:2-oxoglutarate aminotransferase, EC 2.6.1.2
   pyruvate + L-glutamate <-> 2-oxoglutarate + L-alanine zwitterion  (intracellular)
   Genes: TBSG_00344 or TBSG_01203

14. L-Glutamate:NADP+ oxidoreductase (transaminating), EC 1.4.1.13
   H(+) + 2-oxoglutarate + L-glutamine zwitterion + NADPH <-> NADP(+) + 2 L-glutamate  (intracellular)
   Genes: TBSG_03931 or TBSG_03932 or TBSG_01507 or TBSG_01791

15. L-glutamate:NAD+ oxidoreductase (deaminating), EC 1.4.1.2, 1.4.1.3, 1.4.1.4
   H2O + NAD(+) + L-glutamate <-> H(+) + NADH(2-) + NH4(+) + 2-oxoglutarate  (intracellular)
   Genes: TBSG_01507 or TBSG_03931 or TBSG_03932

16. 4-aminobutanoate:2-oxoglutarate aminotransferase, EC 2.6.1.19
   4-oxobutanoate + L-glutamate <-> 4-aminobutanoate + 2-oxoglutarate  (intracellular)
   Genes: TBSG_01393 or MetaCyc_GH4Y_1414_MONOMER

17. L-glutamate 1-carboxy-lyase (4-aminobutanoate-forming), EC 4.1.1.15, 4.1.1.19
   H(+) + L-glutamate <-> CO(2) + 4-aminobutanoate  (intracellular)
   Genes: TBSG_03502 or MetaCyc_GH4Y_3544_MONOMER

18. 4-aminobutyrate transaminase (pyruvate dependent), EC 2.6.1.-, 2.6.1.96
   4-oxobutanoate + L-alanine zwitterion <-> 4-aminobutanoate + pyruvate  (intracellular)
   Genes: TBSG_01393

19. L-Alanine:glyoxylate aminotransferase, EC 2.6.1.44
   pyruvate + glycine <-> L-alanine zwitterion + glyoxylate  (intracellular)
   Genes: TBSG_00344 or TBSG_01203

20. L-alanine:oxaloacetate aminotransferase, EC 2.6.1.12
   pyruvate + L-aspartate(1-) <-> L-alanine zwitterion + oxaloacetate  (intracellular)
   Genes: TBSG_00344 or TBSG_01203

21. L-Aspartate:2-oxoglutarate aminotransferase, EC 2.6.1.1
   oxaloacetate + L-glutamate <-> 2-oxoglutarate + L-aspartate(1-)  (intracellular)
   Genes: TBSG_00344 or MetaCyc_GH4Y_348_MONOMER or MetaCyc_GH4Y_3673_MONOMER

22. L-Glutamate:NADP+ oxidoreductase (deaminating), EC 1.4.1.13, 1.4.1.2, 1.4.1.3, 1.4.1.4
   H2O + NADP(+) + L-glutamate <-> H(+) + NH4(+) + 2-oxoglutarate + NADPH  (intracellular)
   Genes: TBSG_01507 or TBSG_03931 or TBSG_03932 or MetaCyc_GH4Y_3979_MONOMER

23. L-Glutamate:ammonia ligase (ADP-forming), EC 6.3.1.2
   H(+) + L-glutamine zwitterion + ADP + phosphate <-> NH4(+) + ATP + L-glutamate  (intracellular)
   Genes: TBSG_01119 or TBSG_01769 or TBSG_01771 or TBSG_02127 or MetaCyc_GH4Y_1136_MONOMER or MetaCyc_GH4Y_1798_MONOMER or MetaCyc_GH4Y_1800_MONOMER or MetaCyc_GH4Y_2157_MONOMER

24. (S)-1-pyrroline-5-carboxylate:NAD+ oxidoreductase, EC 1.5.1.-, 1.5.1.12
   2 H2O + (S)-1-pyrroline-5-carboxylate + NAD(+) <-> H(+) + NADH(2-) + L-glutamate  (intracellular)
   Genes: TBSG_02809

25. (S)-1-pyrroline-5-carboxylate:NADP+ oxidoreductase, EC 1.5.1.12
   2 H2O + (S)-1-pyrroline-5-carboxylate + NADP(+) <-> H(+) + NADPH + L-glutamate  (intracellular)
   Genes: TBSG_02809 or MetaCyc_GH4Y_2846_MONOMER

26. L-glutamine:D-fructose-6-phosphate isomerase (deaminating), EC 2.6.1.16
   L-glutamine zwitterion + beta-D-fructofuranose 6-phosphate(2-) <-> 2-ammonio-2-deoxy-D-glucopyranose 6-phosphate(1-) + L-glutamate  (intracellular)
   Genes: TBSG_03506 or TBSG_02845 or MetaCyc_GH4Y_3548_MONOMER

27. L-Glutamine amidohydrolase, EC 1.4.1.13, 1.4.7.1, 3.5.1.2, 3.5.1.38, 4.3.3.6, 6.3.5.4, 6.3.5.5
   H2O + L-glutamine zwitterion <-> NH4(+) + L-glutamate  (intracellular)
   Genes: TBSG_01119 or TBSG_01769 or TBSG_01771 or TBSG_02127 or MetaCyc_GH4Y_1820_MONOMER or MetaCyc_GH4Y_2641_MONOMER or MetaCyc_GH4Y_2642_MONOMER or MetaCyc_GH4Y_3980_MONOMER

28. Carbon-dioxide:ammonia ligase (ADP-forming,carbamate-phosphorylating), EC 6.3.4.16
   3 H(+) + carbamoyl phosphate(2-) + 2 ADP + phosphate <-> CO(2) + NH4(+) + H2O + 2 ATP  (intracellular)
   Genes: MetaCyc_GH4Y_2641_MONOMER or MetaCyc_GH4Y_2642_MONOMER

29. L-Citrulline:L-aspartate ligase (AMP-forming), EC 6.3.4.5
   H(+) + diphosphate(3-) + AMP + (N(omega)-L-arginino)succinate(1-) <-> L-citrulline zwitterion + ATP + L-aspartate(1-)  (intracellular)
   Genes: TBSG_02347 or MetaCyc_GH4Y_2378_MONOMER

30. Succinate-semialdehyde:NADP+ oxidoreductase, EC 1.2.1.16, 1.2.1.79
   2 H(+) + succinate(2-) + NADPH <-> 4-oxobutanoate + H2O + NADP(+)  (intracellular)
   Genes: TBSG_00238 or TBSG_02277 or MetaCyc_GH4Y_241_MONOMER or MetaCyc_GH4Y_2307_MONOMER

31. 2-(Nomega-L-arginino)succinate arginine-lyase (fumarate-forming), EC 4.3.2.1
   L-argininium(1+) + fumarate(2-) <-> (N(omega)-L-arginino)succinate(1-)  (intracellular)
   Genes: TBSG_02346 or MetaCyc_GH4Y_2377_MONOMER

Subsystem: Alanine, aspartate and glutamate metabolism